One subsystem of Streptococcus_thermophilus_CNRZ1066_SEED_model (yw595/SEED), a genome-scale metabolic model of Streptococcus thermophilus CNRZ1066: 22 reactions and 19 genes.

reaction | equation | compartment | EC | gene rule | PMID
O-Acetyl-L-homoserine acetate-lyase (adding methanethiol) | H2S2O3 + O-Acetyl-L-homoserine + trdrd <-> Acetate + Sulfite + Homocysteine + trdox | cytosol | 2.5.1.49 | peg.361 | -
O-Acetyl-L-homoserine succinate-lyase (adding cysteine) | L-Cysteine + O-Acetyl-L-homoserine <-> Acetate + Cystathionine | cytosol | 2.5.1.49 | peg.1197 | -
cysteine synthase (Thiosulfate) | H2S2O3 + O-Acetyl-L-serine + trdrd <-> Acetate + Sulfite + L-Cysteine + trdox | cytosol | 4.2.99.8 | peg.1441 | -
O-Succinyl-L-homoserine succinate-lyase (adding cysteine) | Succinate + Cystathionine <-> L-Cysteine + O-Succinyl-L-homoserine | cytosol | 4.2.99.9 | peg.1197 | -
L-Cysteine L-homocysteine-lyase (deaminating) | H2O + L-Cysteine -> NH3 + Pyruvate + H2S | cytosol | 4.4.1.1 | peg.1482 | -
O-Acetyl-L-homoserine acetate-lyase (adding methanethiol) | H2S + O-Acetyl-L-homoserine -> Acetate + H+ + Homocysteine | cytosol | 2.5.1.49 | peg.361 | -
5-Methyltetrahydropteroyltri-L-glutamate:L-homocysteine | Homocysteine + 5-Methyltetrahydropteroyltri-L-glutamate <-> L-Methionine + Tetrahydropteroyltri-L-glutamate | cytosol | 2.1.1.14 | (peg.1097) or (peg.1900) or (peg.66 and peg.67) | -
ATP:L-methione S-adenosyltransferase | H2O + ATP + L-Methionine -> Phosphate + PPi + S-Adenosyl-L-methionine | cytosol | 2.5.1.6 | peg.1115 | -
S-Adenosyl-L-methionine:L-homocysteine S-methyltransferase | S-Adenosyl-L-methionine + Homocysteine -> S-Adenosyl-homocysteine + L-Methionine + H+ | cytosol | 2.1.1.10 | peg.1760 | -
S-Adenosyl-L-homocysteine homocysteinylribohydrolase | H2O + S-Adenosyl-homocysteine <-> Adenine + S-Ribosylhomocysteine | cytosol | 3.2.2.9 | peg.1742 | -
S-(5-deoxy-D-ribos-5-yl)-L-homocysteine homocysteine-lyase | S-Ribosylhomocysteine <-> Homocysteine + 4-5-dihydroxy-2-3-pentanedione | cytosol | 4.4.1.21 | peg.1587 | -
L-Serine hydro-lyase (adding homocysteine) | L-Serine + Homocysteine <-> H2O + Cystathionine | cytosol | 4.2.1.22 | peg.1481 | -
L-Cystathionine Lysteine-lyase (deaminating) | H2O + Cystathionine -> NH3 + L-Cysteine + 2-Oxobutyrate | cytosol | 4.4.1.1 | peg.1482 | -
O-Succinyl-L-homoserine succinate-lyase (adding cysteine) | H2S + O-Succinyl-L-homoserine <-> Succinate + H+ + Homocysteine | cytosol | 2.5.1.48 | peg.361 | -
O3-Acetyl-L-serine acetate-lyase (adding hydrogen sulfide) | H2S + O-Acetyl-L-serine -> Acetate + H+ + L-Cysteine | cytosol | 2.5.1.65 | peg.1441 | -
O-Succinyl-L-homoserine succinate-lyase (adding cysteine) | H2O + O-Succinyl-L-homoserine -> NH3 + Succinate + H+ + 2-Oxobutyrate | cytosol | 2.5.1.48 | peg.1197 | -
5-methyltetrahydrofolate:NAD+ oxidoreductase | NAD + 5-Methyltetrahydrofolate <-> NADH + H+ + 5-10-Methylenetetrahydrofolate | cytosol | 1.5.1.20 | peg.1098 | -
5-methyltetrahydrofolate:NADP+ oxidoreductase | NADP + 5-Methyltetrahydrofolate <-> NADPH + H+ + 5-10-Methylenetetrahydrofolate | cytosol | 1.5.1.20 | peg.1098 | -
L-Homoserine:NADP+ oxidoreductase | NADP + L-Homoserine <-> NADPH + H+ + L-Aspartate4-semialdehyde | cytosol | 1.1.1.3 | peg.111 | -
serine O-acetyltransferase | Acetyl-CoA + L-Serine -> CoA + O-Acetyl-L-serine | cytosol | 2.3.1.30 | (peg.1166) or (peg.1483) | -
ATP:L-homoserine O-phosphotransferase | ATP + L-Homoserine <-> ADP + O-Phospho-L-homoserine | cytosol | 2.7.1.39 | peg.112 | -
Succinyl-CoA:L-homoserine O-succinyltransferase | Succinyl-CoA + L-Homoserine -> CoA + O-Succinyl-L-homoserine | cytosol | 2.3.1.46 | peg.1377 | -

Subsystem: Methionine Biosynthesis